Pathway: Nitrotoluene degradation - Aeromonas hydrophila YL17
KEGG pathway ahd00633
Organism: Aeromonas hydrophila YL17 (Prokaryotes > Bacteria > other Gammaproteobacteria > Aeromonas)
Derived from the reference map by orthology, which does not show that the pathway is active here.
Class: Metabolism > Xenobiotics biodegradation and metabolism

[Reactions]
* Trinitrotoluene => 4-Hydroxylamino-2,6-dinitrotoluene. Trinitrotoluene + 2 NADPH + 2 H+ <=> 4-Hydroxylamino-2,6-dinitrotoluene + 2 NADP+ + H2O (R08014, EC 1.-.-.-). Catalysed by N-ethylmaleimide reductase: AI20_06190, AI20_15595.
* 2,4-Diamino-6-nitrotoluene <=> 2,4-Diamino-6-hydroxylaminotoluene (R08034, EC 1.12.99.6). Catalysed by hydrogenase large subunit: AI20_06790; hydrogenase small subunit: AI20_06775.
* Trinitrotoluene => 4-Hydroxylamino-2,6-dinitrotoluene. Trinitrotoluene + 2 NADH + 2 H+ <=> 4-Hydroxylamino-2,6-dinitrotoluene + 2 NAD+ + H2O (R08017, EC 1.-.-.-). Catalysed by N-ethylmaleimide reductase: AI20_06190, AI20_15595.
* Trinitrotoluene => 2-Hydroxylamino-4,6-dinitrotoluene. Trinitrotoluene + 2 NADH + 2 H+ <=> 2-Hydroxylamino-4,6-dinitrotoluene + 2 NAD+ + H2O (R08042, EC 1.-.-.-). Catalysed by N-ethylmaleimide reductase: AI20_06190, AI20_15595.
